Sulfur metabolism in Streptococcus agalactiae CNCTC 10/84
Subsystem of 1427374.3 (emmamglass/PATHGENN), a genome-scale metabolic model of Streptococcus agalactiae CNCTC 10/84. It holds 3 reactions and 4 genes.
The model file names no subsystems; reactions are grouped by the subsystem or pathway that their identifiers have in BiGG, VMH, KEGG or MetaCyc, so a group may be only a fragment of its pathway.
Identifiers like cdc:CD196_1175 are KEGG genes, often of other species, which seem to stand in for this genome's matching genes.

- H2O + 3-phosphoadenylylsulfate → Phosphate + APS in the cytosol. 3'-Phospho-5'-Adenylyl Sulfate 3'-Phosphohydrolase (EC 3.1.3.7), encoded by cdc:CD196_1175 or sagn:W903_0713.
- Alkanesulfonate + O2 + FMNH2 ⇌ H2O + FMN + Sulfite + RCHO in the cytosol. alkanesulfonate, reduced-FMN:oxygen oxidoreductase (EC 1.14.14.5), encoded by pam:PANA_1376.
- HCN + H2S2O3 ⇌ Thiocyanate + H+ + Sulfite in the cytosol. thiosulfate:cyanide sulfurtranserase (EC 2.8.1.1), encoded by fgu:SD28_01075.